Pathway: Fluorobenzoate degradation - Chromobacterium phragmitis IIBBL 112-1
KEGG pathway chri00364
Organism: Chromobacterium phragmitis IIBBL 112-1 (Prokaryotes > Bacteria > Betaproteobacteria > Chromobacterium)
The steps and any description are KEGG's general ones. This genome's genes are matched to them by orthology.
Class: Metabolism > Xenobiotics biodegradation and metabolism

Reactions:
- 5-Fluoromuconolactone => 2-Maleylacetate. 5-Fluoromuconolactone + H2O <=> 2-Maleylacetate + Hydrofluoric acid (R08120, EC 3.1.1.45). Catalysed by carboxymethylenebutenolidase: DK842_01000.
- 4-Fluoromuconolactone => 2-Maleylacetate. 4-Fluoromuconolactone + H2O <=> 2-Maleylacetate + Hydrofluoric acid (R08121, EC 3.1.1.45). Catalysed by carboxymethylenebutenolidase: DK842_01000.
